Gut microbiome atlas model msp_0777: Transport
Organism: Clostridiales bacterium RUG303 & RUG439 & RUG453 / Firmicutes bacterium CAG:129 (metagenomic species pangenome msp_0777)
151 reactions.
The model file names no subsystems; reactions are grouped by the subsystem or pathway that their identifiers have in BiGG, VMH, KEGG or MetaCyc, so a group may be only a fragment of its pathway.

1. t_Cl
   Cl- [boundary] <-> Cl- [cytosol]

2. t_Sulfate
   Sulfate [boundary] <-> Sulfate [cytosol]

3. t_Cu2+
   Cu2+ [boundary] <-> Cu2+ [cytosol]

4. t_Mg
   Mg [boundary] <-> Mg [cytosol]

5. t_Ca2+
   Ca2+ [boundary] <-> Ca2+ [cytosol]

6. t_NH3
   NH3 [boundary] <-> NH3 [cytosol]

7. t_H2O
   H2O [boundary] <-> H2O [cytosol]

8. t_Biomass
   Biomass [boundary] <-> Biomass [cytosol]

9. t_Butyrate
   Butyrate [boundary] <-> Butyrate [cytosol]

10. t_D-Lactate
   D-Lactate [boundary] <-> D-Lactate [cytosol]

11. t_Ethanol
   Ethanol [boundary] <-> Ethanol [cytosol]

12. t_Formate
   Formate [boundary] <-> Formate [cytosol]

13. t_L-Lactate
   L-Lactate [boundary] <-> L-Lactate [cytosol]

14. t_Phosphate
   Phosphate [boundary] <-> Phosphate [cytosol]

15. t_Propionate
   Propionate [boundary] <-> Propionate [cytosol]

16. t_O2
   O2 [boundary] <-> O2 [cytosol]

17. t_D-Glucose
   D-Glucose [boundary] <-> D-Glucose [cytosol]

18. t_CO2
   CO2 [boundary] <-> CO2 [cytosol]

19. t_Acetate
   Acetate [boundary] <-> Acetate [cytosol]

20. t_Succinate
   Succinate [boundary] <-> Succinate [cytosol]

21. t_(S,S)-2,3-Butanediol
   (S,S)-2,3-Butanediol [boundary] <-> (S,S)-2,3-Butanediol [cytosol]

22. t_H2S
   H2S [boundary] <-> H2S [cytosol]

23. t_Fe2
   Fe2+ [boundary] <-> Fe2+ [cytosol]

24. t_fe3
   fe3 [boundary] <-> fe3 [cytosol]

25. t_Acetaldehyde
   Acetaldehyde [boundary] <-> Acetaldehyde [cytosol]

26. t_Adenosine
   Adenosine [boundary] <-> Adenosine [cytosol]

27. t_AMP
   AMP [boundary] <-> AMP [cytosol]

28. t_Amylotriose
   Amylotriose [boundary] <-> Amylotriose [cytosol]

29. t_BIOT
   BIOT [boundary] <-> BIOT [cytosol]

30. t_Choline
   Choline [boundary] <-> Choline [cytosol]

31. t_Cytidine
   Cytidine [boundary] <-> Cytidine [cytosol]

32. t_Cytosine
   Cytosine [boundary] <-> Cytosine [cytosol]

33. t_DAlanine
   D-Alanine [boundary] <-> D-Alanine [cytosol]

34. t_Deoxyadenosine
   Deoxyadenosine [boundary] <-> Deoxyadenosine [cytosol]

35. t_Deoxycytidine
   Deoxycytidine [boundary] <-> Deoxycytidine [cytosol]

36. t_Deoxyguanosine
   Deoxyguanosine [boundary] <-> Deoxyguanosine [cytosol]

37. t_Deoxyinosine
   Deoxyinosine [boundary] <-> Deoxyinosine [cytosol]

38. t_Deoxyuridine
   Deoxyuridine [boundary] <-> Deoxyuridine [cytosol]

39. t_DRibose
   D-Ribose [boundary] <-> D-Ribose [cytosol]

40. t_DSerine
   D-Serine [boundary] <-> D-Serine [cytosol]

41. t_Glycerol
   Glycerol [boundary] <-> Glycerol [cytosol]

42. t_GSH
   GSH [boundary] <-> GSH [cytosol]

43. t_Guanine
   Guanine [boundary] <-> Guanine [cytosol]

44. t_H2S2O3
   H2S2O3 [boundary] <-> H2S2O3 [cytosol]

45. t_Heme
   Heme [boundary] <-> Heme [cytosol]

46. t_Homocysteine
   Homocysteine [boundary] <-> Homocysteine [cytosol]

47. t_HYXN
   HYXN [boundary] <-> HYXN [cytosol]

48. t_Inosine
   Inosine [boundary] <-> Inosine [cytosol]

49. t_LACT
   LACT [boundary] <-> LACT [cytosol]

50. t_LAlanine
   L-Alanine [boundary] <-> L-Alanine [cytosol]

51. t_LArginine
   L-Arginine [boundary] <-> L-Arginine [cytosol]

52. t_LAsparagine
   L-Asparagine [boundary] <-> L-Asparagine [cytosol]

53. t_LAspartate
   L-Aspartate [boundary] <-> L-Aspartate [cytosol]

54. t_LCysteine
   L-Cysteine [boundary] <-> L-Cysteine [cytosol]

55. t_LGlutamate
   L-Glutamate [boundary] <-> L-Glutamate [cytosol]

56. t_LGlutamine
   L-Glutamine [boundary] <-> L-Glutamine [cytosol]

57. t_LHistidine
   L-Histidine [boundary] <-> L-Histidine [cytosol]

58. t_LInositol
   L-Inositol [boundary] <-> L-Inositol [cytosol]

59. t_LIsoleucine
   L-Isoleucine [boundary] <-> L-Isoleucine [cytosol]

60. t_LLeucine
   L-Leucine [boundary] <-> L-Leucine [cytosol]

61. t_LLysine
   L-Lysine [boundary] <-> L-Lysine [cytosol]

62. t_LMethionine
   L-Methionine [boundary] <-> L-Methionine [cytosol]

63. t_LPhenylalanine
   L-Phenylalanine [boundary] <-> L-Phenylalanine [cytosol]

64. t_LThreonine
   L-Threonine [boundary] <-> L-Threonine [cytosol]

65. t_LTryptophan
   L-Tryptophan [boundary] <-> L-Tryptophan [cytosol]

66. t_LTyrosine
   L-Tyrosine [boundary] <-> L-Tyrosine [cytosol]

67. t_LValine
   L-Valine [boundary] <-> L-Valine [cytosol]

68. t_Maltose
   Maltose [boundary] <-> Maltose [cytosol]

69. t_Niacin
   Niacin [boundary] <-> Niacin [cytosol]

70. t_Ornithine
   Ornithine [boundary] <-> Ornithine [cytosol]

71. t_PPi
   PPi [boundary] <-> PPi [cytosol]

72. t_Pyridoxol
   Pyridoxol [boundary] <-> Pyridoxol [cytosol]

73. t_XAN
   XAN [boundary] <-> XAN [cytosol]

74. t_5Deoxyadenosine
   5'-Deoxyadenosine [boundary] <-> 5'-Deoxyadenosine [cytosol]

75. t_Acetoacetate
   Acetoacetate [boundary] <-> Acetoacetate [cytosol]

76. t_BET
   BET [boundary] <-> BET [cytosol]

77. t_Calomide
   Calomide [boundary] <-> Calomide [cytosol]

78. t_Cbl
   Cbl [boundary] <-> Cbl [cytosol]

79. t_CysGly
   Cys-Gly [boundary] <-> Cys-Gly [cytosol]

80. t_Glycine
   Glycine [boundary] <-> Glycine [cytosol]

81. t_Glycolaldehyde
   Glycolaldehyde [boundary] <-> Glycolaldehyde [cytosol]

82. t_LProline
   L-Proline [boundary] <-> L-Proline [cytosol]

83. t_Maltohexaose
   Maltohexaose [boundary] <-> Maltohexaose [cytosol]

84. t_Methanol
   Methanol [boundary] <-> Methanol [cytosol]

85. t_NAcetylDglucosamine
   N-Acetyl-D-glucosamine [boundary] <-> N-Acetyl-D-glucosamine [cytosol]

86. t_PM
   PM [boundary] <-> PM [cytosol]

87. t_Putrescine
   Putrescine [boundary] <-> Putrescine [cytosol]

88. t_Pyridoxal
   Pyridoxal [boundary] <-> Pyridoxal [cytosol]

89. t_Riboflavin
   Riboflavin [boundary] <-> Riboflavin [cytosol]

90. t_Sorbitol
   Sorbitol [boundary] <-> Sorbitol [cytosol]

91. t_Spermidine
   Spermidine [boundary] <-> Spermidine [cytosol]

92. t_Sucrose
   Sucrose [boundary] <-> Sucrose [cytosol]

93. t_Taurine
   Taurine [boundary] <-> Taurine [cytosol]

94. t_Thiamin
   Thiamin [boundary] <-> Thiamin [cytosol]

95. t_Thyminose
   Thyminose [boundary] <-> Thyminose [cytosol]

96. t_TRHL
   TRHL [boundary] <-> TRHL [cytosol]

97. t_Uracil
   Uracil [boundary] <-> Uracil [cytosol]

98. t_Uridine
   Uridine [boundary] <-> Uridine [cytosol]

99. t_Mn2+
   Mn2+ [boundary] <-> Mn2+ [cytosol]

100. t_Fumarate
   Fumarate [boundary] <-> Fumarate [cytosol]

101. t_Adenine
   Adenine [boundary] <-> Adenine [cytosol]

102. t_Nicotinamide
   Nicotinamide [boundary] <-> Nicotinamide [cytosol]

103. t_Co2+
   Co2+ [boundary] <-> Co2+ [cytosol]

104. t_D-Glutamate
   D-Glutamate [boundary] <-> D-Glutamate [cytosol]

105. t_Nitrate
   Nitrate [boundary] <-> Nitrate [cytosol]

106. t_Chorismate
   Chorismate [boundary] <-> Chorismate [cytosol]

107. t_Folate
   Folate [boundary] <-> Folate [cytosol]

108. t_N-Acetyl-D-mannosamine
   N-Acetyl-D-mannosamine [boundary] <-> N-Acetyl-D-mannosamine [cytosol]

109. t_Siroheme
   Siroheme [boundary] <-> Siroheme [cytosol]

110. t_Menaquinone 7
   Menaquinone 7 [boundary] <-> Menaquinone 7 [cytosol]

111. NADH dehydrogenase (menaquinone-7 & 4 protons) (rxn13727), EC 1.6.5.3
   NADH [cytosol] + 5 H+ [cytosol] + Menaquinone 7 [cytosol] -> NAD [cytosol] + mql7 [cytosol] + 4 H+ [extracellularC]

112. NADH dehydrogenase (Menaquinone 7 & 2 protons) (rxn12665)
   NADH [cytosol] + 3 H+ [cytosol] + Menaquinone 7 [cytosol] -> NAD [cytosol] + mql7 [cytosol] + 2 H+ [extracellularC]

113. t_2-Demethylmenaquinone 8
   2-Demethylmenaquinone 8 [boundary] <-> 2-Demethylmenaquinone 8 [cytosol]

114. NADH dehydrogenase (demethylmenaquinone-8 & 3 protons) (periplasm) (rxn08974), EC 1.6.5.3
   NADH [cytosol] + 2-Demethylmenaquinone 8 [cytosol] + H+ [extracellularC] -> NAD [cytosol] + 2-Demethylmenaquinol 8 [cytosol]

115. NADH dehydrogenase (demethylmenaquinone-8 & 2.8 protons) (rxn10124), EC 1.6.5.3
   NADH [cytosol] + 3.8 H+ [cytosol] + 2-Demethylmenaquinone 8 [cytosol] -> NAD [cytosol] + 2-Demethylmenaquinol 8 [cytosol] + 2.8 H+ [extracellularC]

116. t_Menaquinone 8
   Menaquinone 8 [boundary] <-> Menaquinone 8 [cytosol]

117. NADH dehydrogenase (menaquinone-8 & 3 protons) (periplasm) (rxn08973), EC 1.6.5.3
   NADH [cytosol] + 4 H+ [cytosol] + Menaquinone 8 [cytosol] -> NAD [cytosol] + Menaquinol 8 [cytosol] + 3 H+ [extracellularC]

118. NADH dehydrogenase (menaquinone-8 & 2 protons) (rxn10123), EC 1.6.5.3
   NADH [cytosol] + 3 H+ [cytosol] + Menaquinone 8 [cytosol] -> NAD [cytosol] + Menaquinol 8 [cytosol] + 2 H+ [extracellularC]

119. t_Ubiquinone-8
   Ubiquinone-8 [boundary] <-> Ubiquinone-8 [cytosol]

120. t_2-Oxobutyrate
   2-Oxobutyrate [boundary] <-> 2-Oxobutyrate [cytosol]

121. t_3MOP
   3MOP [boundary] <-> 3MOP [cytosol]

122. t_ABEE
   ABEE [boundary] <-> ABEE [cytosol]

123. t_Neu5Ac
   Neu5Ac [boundary] <-> Neu5Ac [cytosol]

124. t_Glycerol-3-phosphate
   Glycerol-3-phosphate [boundary] <-> Glycerol-3-phosphate [cytosol]

125. t_H+
   H+ [boundary] <-> H+ [cytosol]

126. t_indol
   indol [boundary] <-> indol [cytosol]

127. t_Nicotinamide ribonucleotide
   Nicotinamide ribonucleotide [boundary] <-> Nicotinamide ribonucleotide [cytosol]

128. t_PAN
   PAN [boundary] <-> PAN [cytosol]

129. t_Pyridoxal phosphate
   Pyridoxal phosphate [boundary] <-> Pyridoxal phosphate [cytosol]

130. t_Zn2+
   Zn2+ [boundary] <-> Zn2+ [cytosol]

131. t_1,2-Diacyl-sn-glycerol dioctadecanoyl
   1,2-Diacyl-sn-glycerol dioctadecanoyl [boundary] <-> 1,2-Diacyl-sn-glycerol dioctadecanoyl [cytosol]

132. t_meso-2,6-Diaminopimelate
   meso-2,6-Diaminopimelate [boundary] <-> meso-2,6-Diaminopimelate [cytosol]

133. t_L-Serine
   L-Serine [boundary] <-> L-Serine [cytosol]

134. t_D-Fructose
   D-Fructose [boundary] <-> D-Fructose [cytosol]

135. t_D-Mannose
   D-Mannose [boundary] <-> D-Mannose [cytosol]

136. t_beta D-Galactose
   beta D-Galactose [boundary] <-> beta D-Galactose [cytosol]

137. t_L-Fucose
   L-Fucose [boundary] <-> L-Fucose [cytosol]

138. t_Starch
   Starch [boundary] <-> Starch [cytosol]

139. t_octanoate
   octanoate [boundary] <-> octanoate [cytosol]

140. t_Melibiose
   Melibiose [boundary] <-> Melibiose [cytosol]

141. t_Amylose
   Amylose [boundary] <-> Amylose [cytosol]

142. t_Raffinose_Melitose
   Melitose [boundary] <-> Melitose [cytosol]

143. t_Isovaleric_acid
   Isovaleric acid [boundary] <-> Isovaleric acid [cytosol]

144. t_H2O2
   H2O2 [boundary] <-> H2O2 [cytosol]

145. t_Nitric_oxide
   NO [boundary] <-> NO [cytosol]

146. NADH dehydrogenase (ubiquinone-8 & 3 protons) (periplasm) (rxn08972), EC 1.6.5.3
   NADH [cytosol] + 4 H+ [cytosol] + Ubiquinone-8 [cytosol] -> NAD [cytosol] + Ubiquinol-8 [cytosol] + 3 H+ [extracellularC]

147. NADH:ubiquinone oxidoreductase (rxn06111), EC 1.6.5.3, 1.6.99.3
   QH2 [cytosol] -> Q [cytosol] + 2 H+ [extracellularC]

148. NADH dehydrogenase (ubiquinone-8 & 4 protons) (rxn13726), EC 1.6.5.3
   NADH [cytosol] + 5 H+ [cytosol] + Ubiquinone-8 [cytosol] -> NAD [cytosol] + Ubiquinol-8 [cytosol] + 4 H+ [extracellularC]

149. NADH dehydrogenase (methylmenaquinone-7 & 4 protons) (rxn13729), EC 1.6.5.3
   NADH [cytosol] + 5 H+ [cytosol] + methylmenaquinone 7 [cytosol] -> NAD [cytosol] + methymenaquinol 7 [cytosol] + 4 H+ [extracellularC]

150. NADH dehydrogenase (ubiquinone-8 & 3.5 protons) (rxn10122), EC 1.6.5.3
   NADH [cytosol] + 4.5 H+ [cytosol] + Ubiquinone-8 [cytosol] -> NAD [cytosol] + Ubiquinol-8 [cytosol] + 3.5 H+ [extracellularC]

151. t_Sulfite
   Sulfite [boundary] <-> Sulfite [cytosol]